Cardiolipin Biosynthesis CL(11:0/14:0/20:0/21:0) (SMP0608894)

Organism: Rattus norvegicus
Category: Metabolite Pathway / Metabolic
Propagated by homology from SMP0184074

Description
Cardiolipin (CL) is an important component of the inner mitochondrial membrane where it constitutes about 20% of the total lipid composition. It is essential for the optimal function of numerous enzymes that are involved in mitochondrial energy metabolism (Wikipedia). Cardiolipin biosynthesis occurs mainly in the mitochondria, but there also exists an alternative synthesis route for CDP-diacylglycerol that takes place in the endoplasmic reticulum. This second route may supplement this pathway. All membrane-localized enzymes are coloured dark green in the image. First, dihydroxyacetone phosphate (or glycerone phosphate) from glycolysis is used by the cytosolic enzyme glycerol-3-phosphate dehydrogenase [NAD(+)] to synthesize sn-glycerol 3-phosphate. Second, the mitochondrial outer membrane enzyme glycerol-3-phosphate acyltransferase esterifies an acyl-group to the sn-1 position of sn-glycerol 3-phosphate to form 1-acyl-sn-glycerol 3-phosphate (lysophosphatidic acid or LPA). Third, the enzyme 1-acyl-sn-glycerol-3-phosphate acyltransferase converts LPA into phosphatidic acid (PA or 1,2-diacyl-sn-glycerol 3-phosphate) by esterifying an acyl-group to the sn-2 position of the glycerol backbone. PA is then transferred to the inner mitochondrial membrane to continue cardiolipin synthesis. Fourth, magnesium-dependent phosphatidate cytidylyltransferase catalyzes the conversion of PA into CDP-diacylglycerol. Fifth, CDP-diacylglycerol--glycerol-3-phosphate 3-phosphatidyltransferase synthesizes phosphatidylglycerophosphate (PGP). Sixth, phosphatidylglycerophosphatase and protein-tyrosine phosphatase dephosphorylates PGP to form phosphatidylglycerol (PG). Last, cardiolipin synthase catalyzes the synthesis of cardiolipin by transferring a phosphatidyl group from a second CDP-diacylglycerol to PG. It requires a divalent metal cation cofactor.

References
PMID 15057822, PMID 22673903, PMID 15489334, PMID 15632090